One subsystem of Phenylobacterium-zucineum (paromita98/RECONSTRUCTION-OF-GENOME-SCALE-METABOLIC-MODEL), a genome-scale metabolic model of Phenylobacterium zucineum: 40 reactions and 17 genes.

- H+ + L-Alanine + Pimeloyl-CoA => CO2 + CoA + 8-Amino-7-oxononanoate in the cytosol. 6-Carboxyhexanoyl-CoA:L-alanine C-carboxyhexanoyltransferase (decarboxylating) (EC 2.3.1.47), encoded by NC_011144_1_1882499_1881291 or NC_011144_1_2697220_2698338 or NC_011144_1_3208271_3207063.
- H+ + NADH + (2E)-Dodecenoyl-[acp] => NAD + Dodecanoyl-ACP in the cytosol. Dodecanoyl-[acyl-carrier protein]:malonyl-CoA C-acyltransferase(decarboxylating, oxoacyl- and enoyl-reducing) (EC 2.3.1.86), encoded by NC_011144_1_1326487_1327887 or NC_011144_1_1526138_1527742 or NC_011144_1_2136896_2138434 or NC_011144_1_2306868_2308439 or NC_011144_1_23624_22857 or NC_011144_1_2389174_2390700 or NC_011144_1_2878991_2877495 or NC_011144_1_2881995_2880433 or NC_011144_1_3138353_3136779 or NC_011144_1_3489479_3490900 or NC_011144_1_3738703_3737072 or NC_011144_1_726438_727973.
- (R)-3-Hydroxybutanoyl-[acyl-carrier protein] => H2O + But-2-enoyl-[acyl-carrier protein] in the cytosol. (3R)-3-Hydroxybutanoyl-[acyl-carrier-protein] hydro-lyase (EC 4.2.1.59, 4.2.1.58, 4.2.1.60, 4.2.1.61), encoded by NC_011144_1_25713_25213.
- H+ + NADH + But-2-enoyl-[acyl-carrier protein] => NAD + Butyryl-ACP in the cytosol. Butyryl-[acyl-carrier protein]:malonyl-CoA C-acyltransferase(decarboxylating, oxoacyl- and enoyl-reducing) (EC 2.3.1.86), encoded by NC_011144_1_1326487_1327887 or NC_011144_1_1526138_1527742 or NC_011144_1_2136896_2138434 or NC_011144_1_2306868_2308439 or NC_011144_1_23624_22857 or NC_011144_1_2389174_2390700 or NC_011144_1_2878991_2877495 or NC_011144_1_2881995_2880433 or NC_011144_1_3138353_3136779 or NC_011144_1_3489479_3490900 or NC_011144_1_3738703_3737072 or NC_011144_1_726438_727973.
- (R)-3-Hydroxyacyl-[acyl-carrier protein] <=> H2O + But-2-enoyl-[acyl-carrier protein] in the cytosol. 3-hydroxyacyl-[acyl-carrier-protein] dehydratase (n-C4:0) (EC 4.2.1.59, 4.2.1.58, 4.2.1.60, 4.2.1.61), encoded by NC_011144_1_25713_25213.
- D-3-Hydroxyhexanoyl-[acp] <=> H2O + (2E)-Hexenoyl-[acp] in the cytosol. (3R)-3-Hydroxybutanoyl-[acyl-carrier-protein] hydro-lyase (EC 2.3.1.86), encoded by NC_011144_1_1326487_1327887 or NC_011144_1_1526138_1527742 or NC_011144_1_2136896_2138434 or NC_011144_1_2306868_2308439 or NC_011144_1_2389174_2390700 or NC_011144_1_25713_25213 or NC_011144_1_2878991_2877495 or NC_011144_1_2881995_2880433 or NC_011144_1_3138353_3136779 or NC_011144_1_3489479_3490900 or NC_011144_1_3738703_3737072 or NC_011144_1_726438_727973.
- H+ + NADH + (2E)-Hexenoyl-[acp] => NAD + Hexanoyl-ACP in the cytosol. Hexanoyl-[acyl-carrier protein]:malonyl-CoA C-acyltransferase(decarboxylating, oxoacyl- and enoyl-reducing) (EC 2.3.1.86), encoded by NC_011144_1_1326487_1327887 or NC_011144_1_1526138_1527742 or NC_011144_1_2136896_2138434 or NC_011144_1_2306868_2308439 or NC_011144_1_23624_22857 or NC_011144_1_2389174_2390700 or NC_011144_1_2878991_2877495 or NC_011144_1_2881995_2880433 or NC_011144_1_3138353_3136779 or NC_011144_1_3489479_3490900 or NC_011144_1_3738703_3737072 or NC_011144_1_726438_727973.
- R-3-hydroxypalmitoyl-acyl-carrierprotein- <=> H2O + (2E)-Hexadecenoyl-[acp] in the cytosol. (3R)-3-Hydroxypalmitoyl-[acyl-carrier-protein] hydro-lyase (EC 2.3.1.86), encoded by NC_011144_1_1326487_1327887 or NC_011144_1_1526138_1527742 or NC_011144_1_2136896_2138434 or NC_011144_1_2306868_2308439 or NC_011144_1_2389174_2390700 or NC_011144_1_25713_25213 or NC_011144_1_2878991_2877495 or NC_011144_1_2881995_2880433 or NC_011144_1_3138353_3136779 or NC_011144_1_3489479_3490900 or NC_011144_1_3738703_3737072 or NC_011144_1_726438_727973.
- H+ + NADH + (2E)-Hexadecenoyl-[acp] => NAD + hexadecanoyl-acp in the cytosol. Hexadecanoyl-[acyl-carrier protein]:malonyl-CoA C-acyltransferase(decarboxylating, oxoacyl- and enoyl-reducing) (EC 2.3.1.86), encoded by NC_011144_1_1326487_1327887 or NC_011144_1_1526138_1527742 or NC_011144_1_2136896_2138434 or NC_011144_1_2306868_2308439 or NC_011144_1_23624_22857 or NC_011144_1_2389174_2390700 or NC_011144_1_2878991_2877495 or NC_011144_1_2881995_2880433 or NC_011144_1_3138353_3136779 or NC_011144_1_3489479_3490900 or NC_011144_1_3738703_3737072 or NC_011144_1_726438_727973.
- H+ + NADH + (2E)-Hexadecenoyl-[acp] => NAD + Palmitoyl-ACP in the cytosol. trans hexadecenoyl-[acp] reductase (EC 1.3.1.9), encoded by NC_011144_1_23624_22857.
- (R)-3-Hydroxyoctanoyl-[acyl-carrier protein] => H2O + (2E)-Octenoyl-[acp] in the cytosol. (3R)-3-Hydroxybutanoyl-[acyl-carrier-protein] hydro-lyase (EC 2.3.1.86), encoded by NC_011144_1_1326487_1327887 or NC_011144_1_1526138_1527742 or NC_011144_1_2136896_2138434 or NC_011144_1_2306868_2308439 or NC_011144_1_2389174_2390700 or NC_011144_1_25713_25213 or NC_011144_1_2878991_2877495 or NC_011144_1_2881995_2880433 or NC_011144_1_3138353_3136779 or NC_011144_1_3489479_3490900 or NC_011144_1_3738703_3737072 or NC_011144_1_726438_727973.
- H+ + NADH + (2E)-Octenoyl-[acp] => NAD + Octanoyl-ACP in the cytosol. Octanoyl-[acyl-carrier protein]:malonyl-CoA C-acyltransferase(decarboxylating, oxoacyl- and enoyl-reducing) (EC 2.3.1.86), encoded by NC_011144_1_1326487_1327887 or NC_011144_1_1526138_1527742 or NC_011144_1_2136896_2138434 or NC_011144_1_2306868_2308439 or NC_011144_1_23624_22857 or NC_011144_1_2389174_2390700 or NC_011144_1_2878991_2877495 or NC_011144_1_2881995_2880433 or NC_011144_1_3138353_3136779 or NC_011144_1_3489479_3490900 or NC_011144_1_3738703_3737072 or NC_011144_1_726438_727973.
- HMA <=> H2O + (2E)-Tetradecenoyl-[acp] in the cytosol. (3R)-3-Hydroxypalmitoyl-[acyl-carrier-protein] hydro-lyase (EC 2.3.1.86), encoded by NC_011144_1_1326487_1327887 or NC_011144_1_1526138_1527742 or NC_011144_1_2136896_2138434 or NC_011144_1_2306868_2308439 or NC_011144_1_2389174_2390700 or NC_011144_1_25713_25213 or NC_011144_1_2878991_2877495 or NC_011144_1_2881995_2880433 or NC_011144_1_3138353_3136779 or NC_011144_1_3489479_3490900 or NC_011144_1_3738703_3737072 or NC_011144_1_726438_727973.
- H+ + NADH + (2E)-Tetradecenoyl-[acp] => NAD + Myristoyl-ACP in the cytosol. Tetradecanoyl-[acyl-carrier protein]:malonyl-CoA C-acyltransferase(decarboxylating, oxoacyl- and enoyl-reducing) (EC 2.3.1.86), encoded by NC_011144_1_1326487_1327887 or NC_011144_1_1526138_1527742 or NC_011144_1_2136896_2138434 or NC_011144_1_2306868_2308439 or NC_011144_1_23624_22857 or NC_011144_1_2389174_2390700 or NC_011144_1_2878991_2877495 or NC_011144_1_2881995_2880433 or NC_011144_1_3138353_3136779 or NC_011144_1_3489479_3490900 or NC_011144_1_3738703_3737072 or NC_011144_1_726438_727973.
- NADP + R-3-hydroxypalmitoyl-acyl-carrierprotein- <=> H+ + NADPH + 3-oxohexadecanoyl-acp in the cytosol. (3R)-3-Hydroxypalmitoyl-[acyl-carrier-protein]:NADP+ oxidoreductase (EC 2.3.1.86), encoded by NC_011144_1_1326487_1327887 or NC_011144_1_1526138_1527742 or NC_011144_1_1759508_1760245 or NC_011144_1_2136896_2138434 or NC_011144_1_2306868_2308439 or NC_011144_1_2389174_2390700 or NC_011144_1_2878991_2877495 or NC_011144_1_2881995_2880433 or NC_011144_1_3138353_3136779 or NC_011144_1_3489479_3490900 or NC_011144_1_3738703_3737072 or NC_011144_1_726438_727973.
- NADP + D-3-Hydroxyhexanoyl-[acp] <=> H+ + NADPH + 3-Oxohexanoyl-[acp] in the cytosol. (3R)-3-Hydroxyhexanoyl-[acyl-carrier-protein]:NADP+ oxidoreductase (EC 2.3.1.86), encoded by NC_011144_1_1326487_1327887 or NC_011144_1_1526138_1527742 or NC_011144_1_1759508_1760245 or NC_011144_1_2136896_2138434 or NC_011144_1_2306868_2308439 or NC_011144_1_2389174_2390700 or NC_011144_1_2878991_2877495 or NC_011144_1_2881995_2880433 or NC_011144_1_3138353_3136779 or NC_011144_1_3489479_3490900 or NC_011144_1_3738703_3737072 or NC_011144_1_726438_727973.
- H+ + NADPH + 3-oxodecanoyl-acp => NADP + (R)-3-Hydroxydecanoyl-[acyl-carrier protein] in the cytosol. (3R)-3-Hydroxydecanoyl-[acyl-carrier-protein]:NADP+ oxidoreductase (EC 2.3.1.86), encoded by NC_011144_1_1326487_1327887 or NC_011144_1_1526138_1527742 or NC_011144_1_1759508_1760245 or NC_011144_1_2136896_2138434 or NC_011144_1_2306868_2308439 or NC_011144_1_2389174_2390700 or NC_011144_1_2878991_2877495 or NC_011144_1_2881995_2880433 or NC_011144_1_3138353_3136779 or NC_011144_1_3489479_3490900 or NC_011144_1_3738703_3737072 or NC_011144_1_726438_727973.
- (R)-3-Hydroxydecanoyl-[acyl-carrier protein] <=> H2O + (2E)-Decenoyl-[acp] in the cytosol. (3R)-3-Hydroxybutanoyl-[acyl-carrier-protein] hydro-lyase (EC 2.3.1.86), encoded by NC_011144_1_1326487_1327887 or NC_011144_1_1526138_1527742 or NC_011144_1_2136896_2138434 or NC_011144_1_2306868_2308439 or NC_011144_1_2389174_2390700 or NC_011144_1_25713_25213 or NC_011144_1_2878991_2877495 or NC_011144_1_2881995_2880433 or NC_011144_1_3138353_3136779 or NC_011144_1_3489479_3490900 or NC_011144_1_3738703_3737072 or NC_011144_1_726438_727973.
- H+ + NADH + (2E)-Decenoyl-[acp] => NAD + Decanoyl-ACP in the cytosol. Decanoyl-[acyl-carrier protein]:malonyl-CoA C-acyltransferase(decarboxylating, oxoacyl- and enoyl-reducing) (EC 2.3.1.86), encoded by NC_011144_1_1326487_1327887 or NC_011144_1_1526138_1527742 or NC_011144_1_2136896_2138434 or NC_011144_1_2306868_2308439 or NC_011144_1_23624_22857 or NC_011144_1_2389174_2390700 or NC_011144_1_2878991_2877495 or NC_011144_1_2881995_2880433 or NC_011144_1_3138353_3136779 or NC_011144_1_3489479_3490900 or NC_011144_1_3738703_3737072 or NC_011144_1_726438_727973.
- NADP + (R)-3-Hydroxybutanoyl-[acyl-carrier protein] <=> H+ + NADPH + Acetoacetyl-ACP in the cytosol. (3R)-3-Hydroxybutanoyl-[acyl-carrier protein]:NADP+ oxidoreductase (EC 2.3.1.86), encoded by NC_011144_1_1326487_1327887 or NC_011144_1_1526138_1527742 or NC_011144_1_1759508_1760245 or NC_011144_1_2136896_2138434 or NC_011144_1_2306868_2308439 or NC_011144_1_2389174_2390700 or NC_011144_1_2878991_2877495 or NC_011144_1_2881995_2880433 or NC_011144_1_3138353_3136779 or NC_011144_1_3489479_3490900 or NC_011144_1_3738703_3737072 or NC_011144_1_726438_727973.
- NADP + D-3-Hydroxydodecanoyl-[acp] <=> H+ + NADPH + 3-oxododecanoyl-acp in the cytosol. (3R)-3-Hydroxydodecanoyl-[acyl-carrier-protein]:NADP+ oxidoreductase (EC 2.3.1.86), encoded by NC_011144_1_1326487_1327887 or NC_011144_1_1526138_1527742 or NC_011144_1_1759508_1760245 or NC_011144_1_2136896_2138434 or NC_011144_1_2306868_2308439 or NC_011144_1_2389174_2390700 or NC_011144_1_2878991_2877495 or NC_011144_1_2881995_2880433 or NC_011144_1_3138353_3136779 or NC_011144_1_3489479_3490900 or NC_011144_1_3738703_3737072 or NC_011144_1_726438_727973.
- NADP + (R)-3-Hydroxyoctanoyl-[acyl-carrier protein] <=> H+ + NADPH + 3-oxooctanoyl-acp in the cytosol. (3R)-3-Hydroxyoctanoyl-[acyl-carrier-protein]:NADP+ oxidoreductase (EC 2.3.1.86), encoded by NC_011144_1_1326487_1327887 or NC_011144_1_1526138_1527742 or NC_011144_1_1759508_1760245 or NC_011144_1_2136896_2138434 or NC_011144_1_2306868_2308439 or NC_011144_1_2389174_2390700 or NC_011144_1_2878991_2877495 or NC_011144_1_2881995_2880433 or NC_011144_1_3138353_3136779 or NC_011144_1_3489479_3490900 or NC_011144_1_3738703_3737072 or NC_011144_1_726438_727973.
- NADP + HMA <=> H+ + NADPH + 3-oxotetradecanoyl-acp in the cytosol. (3R)-3-Hydroxytetradecanoyl-[acyl-carrier-protein]:NADP+ oxidoreductase (EC 2.3.1.86), encoded by NC_011144_1_1326487_1327887 or NC_011144_1_1526138_1527742 or NC_011144_1_1759508_1760245 or NC_011144_1_2136896_2138434 or NC_011144_1_2306868_2308439 or NC_011144_1_2389174_2390700 or NC_011144_1_2878991_2877495 or NC_011144_1_2881995_2880433 or NC_011144_1_3138353_3136779 or NC_011144_1_3489479_3490900 or NC_011144_1_3738703_3737072 or NC_011144_1_726438_727973.
- H+ + NADH + trans-2,3-Dehydroacyl-[acyl-carrier protein] => NAD + Acyl-[acyl-carrier protein] in the cytosol. acyl-[acyl-carrier-protein]:NAD+ oxidoreductase (EC 1.3.1.9), encoded by NC_011144_1_23624_22857.
- R-3-hydroxypalmitoyl-acyl-carrierprotein- <=> H2O + 2-Hexadecenoyl-[acyl-carrier protein] in the cytosol. (3R)-3-Hydroxypalmitoyl-[acyl-carrier protein] hydro-lyase (EC 4.2.1.59, 4.2.1.58, 4.2.1.60, 4.2.1.61), encoded by NC_011144_1_25713_25213.
- H+ + NADH + (2E)-Octadecenoyl-[acp] => NAD + Stearoyl-[acyl-carrier protein] in the cytosol. rxn07579 (EC 1.3.1.9), encoded by NC_011144_1_23624_22857.
- H+ + NADPH + 3-oxo-cis-dodec-5-enoyl-[acyl-carrier protein] <=> NADP + (R)-3-hydroxy-cis-dodec-5-enoyl-[acyl-carrier protein] in the cytosol. 3-oxoacyl-[acyl-carrier-protein] reductase (n-C12:1) (EC 1.1.1.100), encoded by NC_011144_1_1759508_1760245.
- (R)-3-hydroxy-cis-dodec-5-enoyl-[acyl-carrier protein] => H2O + trans-3-cis-5-dodecenoyl-[acyl-carrier protein] in the cytosol. 3-hydroxyacyl-[acyl-carrier-protein] dehydratase (n-C12:1) (EC 4.2.1.59, 4.2.1.58, 4.2.1.60, 4.2.1.61), encoded by NC_011144_1_25713_25213.
- H+ + NADH + trans-3-cis-5-dodecenoyl-[acyl-carrier protein] <=> NAD + cis-dodec-5-enoyl-[acyl-carrier protein] in the cytosol. enoyl-[acyl-carrier-protein] reductase (NADH) (n-C12:1) (EC 1.3.1.9), encoded by NC_011144_1_23624_22857.
- H+ + NADPH + 3-oxo-cis-myristol-7-eoyl-[acyl-carrier protein] <=> NADP + (R)-3-hydroxy-cis-myristol-7-eoyl-[acyl-carrier protein] in the cytosol. 3-oxoacyl-[acyl-carrier-protein] reductase (n-C14:1) (EC 1.1.1.100), encoded by NC_011144_1_1759508_1760245.
- (R)-3-hydroxy-cis-myristol-7-eoyl-[acyl-carrier protein] => H2O + trans-3-cis-7-myristoleoyl-[acyl-carrier protein] in the cytosol. 3-hydroxyacyl-[acyl-carrier-protein] dehydratase (n-C14:1) (EC 4.2.1.59, 4.2.1.58, 4.2.1.60, 4.2.1.61), encoded by NC_011144_1_25713_25213.
- H+ + NADH + trans-3-cis-7-myristoleoyl-[acyl-carrier protein] <=> NAD + Tetradecenoyl-ACP in the cytosol. enoyl-[acyl-carrier-protein] reductase (NADH) (n-C14:1) (EC 1.3.1.9), encoded by NC_011144_1_23624_22857.
- H+ + NADPH + 3-oxo-cis-palm-9-eoyl-[acyl-carrier protein] <=> NADP + (R)-3-hydroxy-cis-palm-9-eoyl-[acyl-carrier protein] in the cytosol. 3-oxoacyl-[acyl-carrier-protein] reductase (n-C16:1) (EC 1.1.1.100), encoded by NC_011144_1_1759508_1760245.
- (R)-3-hydroxy-cis-palm-9-eoyl-[acyl-carrier protein] => H2O + trans-3-cis-9-palmitoleoyl-[acyl-carrier protein] in the cytosol. 3-hydroxyacyl-[acyl-carrier-protein] dehydratase (n-C16:1) (EC 4.2.1.59, 4.2.1.58, 4.2.1.60, 4.2.1.61), encoded by NC_011144_1_25713_25213.
- H+ + NADH + trans-3-cis-9-palmitoleoyl-[acyl-carrier protein] <=> NAD + Hexadecenoyl-ACP in the cytosol. enoyl-[acyl-carrier-protein] reductase (NADH) (n-C16:1) (EC 1.3.1.9), encoded by NC_011144_1_23624_22857.
- H+ + NADPH + 3-Oxooctadecanoyl-[acyl-carrier protein] <=> NADP + R-3-Hydroxyoctadecanoyl-acyl-carrierprotein- in the cytosol. 3-oxoacyl-[acyl-carrier-protein] reductase (n-C18:0) (EC 1.1.1.100), encoded by NC_011144_1_1759508_1760245.
- R-3-Hydroxyoctadecanoyl-acyl-carrierprotein- => H2O + trans-octadec-2-enoyl-[acyl-carrier protein] in the cytosol. 3-hydroxyacyl-[acyl-carrier-protein] dehydratase (n-C18:0) (EC 4.2.1.59, 4.2.1.58, 4.2.1.60, 4.2.1.61), encoded by NC_011144_1_25713_25213.
- H+ + NADPH + 3-oxo-cis-vacc-11-enoyl-[acyl-carrier protein] <=> NADP + (R)-3-hydroxy-cis-vacc-11-enoyl-[acyl-carrier protein] in the cytosol. 3-oxoacyl-[acyl-carrier-protein] reductase (n-C18:1) (EC 1.1.1.100), encoded by NC_011144_1_1759508_1760245.
- (R)-3-hydroxy-cis-vacc-11-enoyl-[acyl-carrier protein] => H2O + trans-3-cis-11-vacceoyl-[acyl-carrier protein] in the cytosol. 3-hydroxyacyl-[acyl-carrier-protein] dehydratase (n-C18:1) (EC 4.2.1.59, 4.2.1.58, 4.2.1.60, 4.2.1.61), encoded by NC_011144_1_25713_25213.
- H+ + NADH + trans-3-cis-11-vacceoyl-[acyl-carrier protein] <=> NAD + Octadecenoyl-ACP in the cytosol. enoyl-[acyl-carrier-protein] reductase (NADH) (n-C18:1) (EC 1.3.1.9), encoded by NC_011144_1_23624_22857.

Subsystem: 8-amino-7-oxononanoate biosynthesis IV